One subsystem of Gut microbiome atlas model msp_0017, a genome-scale metabolic model of Roseburia intestinalis (metagenomic species pangenome msp_0017): 8 reactions.
The model file names no subsystems; reactions are grouped by the subsystem or pathway that their identifiers have in BiGG, VMH, KEGG or MetaCyc, so a group may be only a fragment of its pathway.

1. 3beta-Hydroxyandrost-5-en-17-one 3-sulfate sulfohydrolase, EC 3.1.6.2
   H2O + Dehydroepiandrosterone sulfate → Sulfate + H+ + DHA  (cytosol)

2. Cholesterol-sulfate sulfohydrolase, EC 3.1.6.2
   Sulfate + Cholesterol ⇌ H2O + Cholesterol sulfate  (cytosol)

3. Pregnenolone-sulfate sulfohydrolase, EC 3.1.6.2
   Sulfate + Pregnenolone ⇌ H2O + Pregnenolone sulfate  (cytosol)

4. Estrone 3-sulfate sulfohydrolase, EC 3.1.6.1
   H2O + Estrone 3-sulfate → Sulfate + H+ + Estrone  (cytosol)

5. Cortolone:NAD+ oxidoreductase, EC 1.1.1.53
   NADH + H+ + Urocortisone → NAD + Cortolone  (cytosol)

6. Cortol:NAD+ oxidoreductase, EC 1.1.1.53
   NADH + H+ + Urocortisol → NAD + Cortol  (cytosol)

7. 3alpha,20alpha,21-Trihydroxy-5beta-pregnane-11-one:NAD+, EC 1.1.1.53
   NADH + H+ + 5beta-Pregnane-3alpha,21-diol-11,20-dione → NAD + 3alpha,20alpha,21-Trihydroxy-5beta-pregnane-11-one  (cytosol)

8. Pregnanediol:NAD+ oxidoreductase, EC 1.1.1.53
   NADH + H+ + 3alpha-Hydroxy-5beta-pregnane-20-one → NAD + Diol  (cytosol)

Subsystem: Steroid hormone biosynthesis